A KEGG organism pathway
Organism: Parazoarcus communis (Prokaryotes > Bacteria > Betaproteobacteria > Parazoarcus) (part 9 of 9)
Genes are placed on KEGG's reference pathway by orthology. The organism may not use every step.

Further reactions
- (R)-2,3-Dihydroxypropane-1-sulfonate <=> (2R)-3-Sulfolactate. (R)-2,3-Dihydroxypropane-1-sulfonate + 2 NAD+ + H2O <=> (2R)-3-Sulfolactate + 2 NADH + 2 H+ (R09545, EC 1.1.1.308). Catalysed by sulfopropanediol 3-dehydrogenase: hisD (CEW83_08425).
- Nitroalkane <=> Nitrite. Ethylnitronate + Oxygen + Reduced FMN <=> Acetaldehyde + Nitrite + FMN + H2O (R00025, EC 1.13.12.16). Catalysed by nitronate monooxygenase: CEW83_12240, CEW83_14330, CEW83_17715.
- Peptide <=> L-Proline. Peptide + H2O <=> L-Proline + Peptide (R00135, EC 3.4.11.5). Catalysed by proline iminopeptidase: pip (CEW83_14820).
- (R,R)-Tartaric acid <=> Oxaloacetate. (R,R)-Tartaric acid <=> Oxaloacetate + H2O (R00339, EC 4.2.1.32). Catalysed by L(+)-tartrate dehydratase beta subunit: CEW83_15575.
- L-Asparagine <=> L-Aspartate. L-Asparagine + H2O <=> L-Aspartate + Ammonia (R00485, EC 3.5.1.1). Catalysed by L-asparaginase: CEW83_12005.
- Formamide <=> Ammonia. Formamide + H2O <=> Formate + Ammonia (R00524, EC 3.5.1.49). Catalysed by formamidase: CEW83_15695.
- L-Asparagine <=> L-Aspartate. ATP + L-Aspartate + L-Glutamine + H2O <=> AMP + Diphosphate + L-Asparagine + L-Glutamate (R00578, EC 6.3.5.4). Catalysed by asparagine synthase (glutamine-hydrolysing): CEW83_07170, CEW83_18760, asnB (CEW83_18770), CEW83_18880.
- ITP <=> IMP. ITP + H2O <=> IMP + Diphosphate (R00720, EC 3.6.1.66). Catalysed by XTP/dITP diphosphohydrolase: rdgB.
- ITP <=> IDP. ATP + IDP <=> ADP + ITP (R00722, EC 2.7.4.6). Catalysed by nucleoside-diphosphate kinase: CEW83_19030.
- Ethanol <=> Acetaldehyde. Ethanol + NAD+ <=> Acetaldehyde + NADH + H+ (R00754, EC 1.1.1.1). Catalysed by S-(hydroxymethyl)glutathione dehydrogenase / alcohol dehydrogenase: CEW83_02100.
- ADP-ribose <=> D-Ribose 5-phosphate. ADP-ribose + H2O <=> AMP + D-Ribose 5-phosphate (R01054, EC 3.6.1.13, 3.6.1.-). Catalysed by ADP-ribose diphosphatase: CEW83_00130.
- Butanal <=> Butanoyl-CoA. Butanal + CoA + NAD+ <=> Butanoyl-CoA + NADH + H+ (R01172, EC 1.2.1.10, 1.2.1.87). Catalysed by acetaldehyde/propanal dehydrogenase: CEW83_03605.
- O-Acetyl-L-homoserine <=> L-Homocysteine. O-Acetyl-L-homoserine + Hydrogen sulfide <=> L-Homocysteine + Acetate (R01287, EC 2.5.1.49). Catalysed by O-acetylhomoserine (thiol)-lyase: CEW83_05845, CEW83_06115.
- Acyl-[acyl-carrier protein] <=> trans-2,3-Dehydroacyl-[acyl-carrier protein]. Acyl-[acyl-carrier protein] + NADP+ <=> trans-2,3-Dehydroacyl-[acyl-carrier protein] + NADPH + H+ (R01404, EC 1.3.1.10). Catalysed by enoyl-[acyl-carrier protein] reductase I: CEW83_05180, CEW83_07020.
- 5-Methylcytosine <=> Thymine. 5-Methylcytosine + H2O <=> Thymine + Ammonia (R01411, EC 3.5.4.1). Catalysed by cytosine/creatinine deaminase: CEW83_05625.
- Cob(I)alamin <=> Cobamide coenzyme. ATP + Cob(I)alamin <=> Triphosphate + Cobamide coenzyme (R01492, EC 2.5.1.17). Catalysed by cob(I)alamin adenosyltransferase: CEW83_10105; cob(I)alamin adenosyltransferase: cobO.
- Deoxycytidine <=> dCMP. dCMP + H2O <=> Deoxycytidine + Orthophosphate (R01664, EC 3.1.3.5). Catalysed by 5'/3'-nucleotidase: CEW83_00800.
- (R)-S-Lactoylglutathione <=> (R)-Lactate. (R)-S-Lactoylglutathione + H2O <=> Glutathione + (R)-Lactate (R01736, EC 3.1.2.6). Catalysed by hydroxyacylglutathione hydrolase: gloB (CEW83_01520), CEW83_17700.
- O-Acetyl-L-homoserine <=> L-Homoserine. Acetyl-CoA + L-Homoserine <=> CoA + O-Acetyl-L-homoserine (R01776, EC 2.3.1.31). Catalysed by homoserine O-acetyltransferase/O-succinyltransferase: CEW83_13930.
- O-Acetyl-L-homoserine <=> L-Homocysteine. O-Acetyl-L-homoserine + Thiosulfate + Thioredoxin + H+ <=> L-Homocysteine + Sulfite + Thioredoxin disulfide + Acetate (R02026). Catalysed by cystathionine gamma-synthase: CEW83_01825; O-acetylhomoserine (thiol)-lyase: CEW83_05845, CEW83_06115.
- Imidazole-4-acetaldehyde <=> Imidazole-4-acetate. Imidazole-4-acetaldehyde + NAD+ + H2O <=> Imidazole-4-acetate + NADH + H+ (R04065, EC 1.2.1.3). Catalysed by aldehyde dehydrogenase (NAD+): CEW83_06495.
- Arachidonate <=> Phosphatidylcholine. Phosphatidylcholine + H2O <=> 1-Acyl-sn-glycero-3-phosphocholine + Arachidonate (R01317, EC 3.1.1.4). Catalysed by phospholipase A1/A2: CEW83_20325.
- Nicotinamide-beta-riboside <=> Nicotinamide D-ribonucleotide. Nicotinamide D-ribonucleotide + H2O <=> Nicotinamide-beta-riboside + Orthophosphate (R02323, EC 3.1.3.5). Catalysed by 5'/3'-nucleotidase: CEW83_00800.
- Nicotinamide D-ribonucleotide <=> NAD+. NAD+ + H2O <=> AMP + Nicotinamide D-ribonucleotide (R00103, EC 3.6.1.22). Catalysed by NAD+ diphosphatase: CEW83_07280.
- Nicotinamide D-ribonucleotide <=> NAD+. ATP + Nicotinamide D-ribonucleotide <=> Diphosphate + NAD+ (R00137, EC 2.7.7.18). Catalysed by nicotinate-nucleotide adenylyltransferase: CEW83_19825.
- Nicotinamide D-ribonucleotide <=> Nicotinate D-ribonucleotide. Nicotinamide D-ribonucleotide + H2O <=> Nicotinate D-ribonucleotide + Ammonia (R02322, EC 3.5.1.42). Catalysed by nicotinamide-nucleotide amidase: CEW83_20205.
- Deoxyuridine <=> dUMP. dUMP + H2O <=> Deoxyuridine + Orthophosphate (R02102, EC 3.1.3.5). Catalysed by 5'/3'-nucleotidase: CEW83_00800.
- Deoxyuridine <=> Uracil. Deoxyuridine + Orthophosphate <=> Uracil + 2-Deoxy-D-ribose 1-phosphate (R02484, EC 2.4.2.4). Catalysed by thymidine phosphorylase: CEW83_12230.
- (R)-S-Lactoylglutathione <=> Methylglyoxal. (R)-S-Lactoylglutathione <=> Glutathione + Methylglyoxal (R02530, EC 4.4.1.5). Catalysed by lactoylglutathione lyase: gloA (CEW83_10590), CEW83_12790.
- beta-D-Fructose 6-phosphate <=> alpha-D-Glucose 6-phosphate. alpha-D-Glucose 6-phosphate <=> beta-D-Fructose 6-phosphate (R02740, EC 5.3.1.9). Catalysed by glucose-6-phosphate isomerase: CEW83_09670.
- 3-Oxoacyl-[acyl-carrier protein] <=> (3R)-3-Hydroxyacyl-[acyl-carrier protein]. (3R)-3-Hydroxyacyl-[acyl-carrier protein] + NADP+ <=> 3-Oxoacyl-[acyl-carrier protein] + NADPH + H+ (R02767, EC 1.1.1.100). Catalysed by 3-oxoacyl-[acyl-carrier protein] reductase: CEW83_02730, CEW83_03710, fabG, CEW83_08580, CEW83_15905.
- (3R)-3-Hydroxyacyl-[acyl-carrier protein] <=> trans-2,3-Dehydroacyl-[acyl-carrier protein]. (3R)-3-Hydroxyacyl-[acyl-carrier protein] <=> trans-2,3-Dehydroacyl-[acyl-carrier protein] + H2O (R10208, EC 4.2.1.59). Catalysed by 3-hydroxyacyl-[acyl-carrier-protein] dehydratase: fabZ.
- UDP-N-acetylmuramoyl-L-alanine <=> UDP-N-acetylmuramoyl-L-alanyl-D-glutamate. ATP + UDP-N-acetylmuramoyl-L-alanine + D-Glutamate <=> ADP + Orthophosphate + UDP-N-acetylmuramoyl-L-alanyl-D-glutamate (R02783, EC 6.3.2.9). Catalysed by UDP-N-acetylmuramoylalanine--D-glutamate ligase: murD (CEW83_18410).
- UDP-N-acetylmuramoyl-L-alanyl-gamma-D-glutamyl-L-lysine <=> UDPMurNAc(oyl-L-Ala-D-gamma-Glu-L-Lys-D-Ala-D-Ala). ATP + UDP-N-acetylmuramoyl-L-alanyl-gamma-D-glutamyl-L-lysine + D-Alanyl-D-alanine <=> ADP + Orthophosphate + UDPMurNAc(oyl-L-Ala-D-gamma-Glu-L-Lys-D-Ala-D-Ala) (R04573, EC 6.3.2.10). Catalysed by UDP-N-acetylmuramoyl-tripeptide--D-alanyl-D-alanine ligase: CEW83_18400.
- UDPMurNAc(oyl-L-Ala-D-gamma-Glu-L-Lys-D-Ala-D-Ala) <=> MurAc(oyl-L-Ala-D-gamma-Glu-L-Lys-D-Ala-D-Ala)-diphospho-undecaprenol. UDPMurNAc(oyl-L-Ala-D-gamma-Glu-L-Lys-D-Ala-D-Ala) + di-trans,poly-cis-Undecaprenyl phosphate <=> UMP + MurAc(oyl-L-Ala-D-gamma-Glu-L-Lys-D-Ala-D-Ala)-diphospho-undecaprenol (R05629, EC 2.7.8.13). Catalysed by phospho-N-acetylmuramoyl-pentapeptide-transferase: CEW83_18405.
- MurAc(oyl-L-Ala-D-gamma-Glu-L-Lys-D-Ala-D-Ala)-diphospho-undecaprenol <=> Undecaprenyl-diphospho-N-acetylmuramoyl-(N-acetylglucosamine)-L-alanyl-gamma-D-glutamyl-L-lysyl-D-alanyl-D-alanine. MurAc(oyl-L-Ala-D-gamma-Glu-L-Lys-D-Ala-D-Ala)-diphospho-undecaprenol + UDP-N-acetyl-alpha-D-glucosamine <=> Undecaprenyl-diphospho-N-acetylmuramoyl-(N-acetylglucosamine)-L-alanyl-gamma-D-glutamyl-L-lysyl-D-alanyl-D-alanine + UDP (R05662, EC 2.4.1.227). Catalysed by UDP-N-acetylglucosamine--N-acetylmuramyl-(pentapeptide) pyrophosphoryl-undecaprenol N-acetylglucosamine transferase: murG.
- XTP <=> Xanthosine 5'-phosphate. XTP + H2O <=> Xanthosine 5'-phosphate + Diphosphate (R02720, EC 3.6.1.66). Catalysed by XTP/dITP diphosphohydrolase: rdgB.
- Pantetheine <=> Pantetheine 4'-phosphate. ATP + Pantetheine <=> ADP + Pantetheine 4'-phosphate (R02971, EC 2.7.1.33). Catalysed by type III pantothenate kinase: CEW83_13085.
- UDP-N-acetylmuramoyl-L-alanine <=> UDP-N-acetylmuramate. ATP + UDP-N-acetylmuramate + L-Alanine <=> ADP + Orthophosphate + UDP-N-acetylmuramoyl-L-alanine (R03193, EC 6.3.2.8). Catalysed by UDP-N-acetylmuramate--alanine ligase: CEW83_18425.
- O-Acetyl-L-homoserine <=> L-Cystathionine. O-Acetyl-L-homoserine + L-Cysteine <=> L-Cystathionine + Acetate (R03217, EC 2.5.1.48). Catalysed by cystathionine gamma-synthase: CEW83_01825.
- 4-Trimethylammoniobutanal <=> 4-Trimethylammoniobutanoate. 4-Trimethylammoniobutanal + NAD+ + H2O <=> 4-Trimethylammoniobutanoate + NADH + H+ (R03283, EC 1.2.1.3). Catalysed by aldehyde dehydrogenase (NAD+): CEW83_06495.
- 2-Carboxy-2,5-dihydro-5-oxofuran-2-acetate <=> 3-Carboxy-cis,cis-muconate (R03307, EC 5.5.1.2). Catalysed by 3-carboxy-cis,cis-muconate cycloisomerase: CEW83_02970.
- 3-(2,3-Dihydroxyphenyl)propanoate <=> 2-Hydroxy-6-oxonona-2,4-diene-1,9-dioate. 3-(2,3-Dihydroxyphenyl)propanoate + Oxygen <=> 2-Hydroxy-6-oxonona-2,4-diene-1,9-dioate (R04376, EC 1.13.11.16). Catalysed by 2,3-dihydroxyphenylpropionate 1,2-dioxygenase: mhpB.
- 3'-AMP <=> Adenosine. 3'-AMP + H2O <=> Adenosine + Orthophosphate (R01562, EC 3.1.3.6). Catalysed by 5'/3'-nucleotidase: CEW83_00800.
- 3'-UMP <=> Uridine. 3'-UMP + H2O <=> Uridine + Orthophosphate (R01877, EC 3.1.3.6). Catalysed by 5'/3'-nucleotidase: CEW83_00800.
- Cyanate <=> Carbamate. Cyanate + H+ + HCO3- <=> CO2 + Carbamate (R03546, EC 4.2.1.104). Catalysed by cyanate lyase: cynS (CEW83_14990).
- Carbamate <=> Carbamoyl phosphate. ATP + Carbamate <=> ADP + Carbamoyl phosphate (R01395, EC 6.3.5.5). Catalysed by carbamoyl-phosphate synthase small subunit: CEW83_20885.
- Hydrogen selenide <=> Selenophosphoric acid. ATP + Hydrogen selenide + H2O <=> AMP + Selenophosphoric acid + Orthophosphate (R03595, EC 2.7.9.3). Catalysed by selenide, water dikinase: CEW83_04330.
- Linoleate <=> Phosphatidylcholine. Phosphatidylcholine + H2O <=> 1-Acyl-sn-glycero-3-phosphocholine + Linoleate (R07064, EC 3.1.1.4). Catalysed by phospholipase A1/A2: CEW83_20325.
- Glutaminyl-tRNA <=> L-Glutamine. ATP + L-Glutamine + tRNA(Gln) <=> AMP + Diphosphate + Glutaminyl-tRNA (R03652, EC 6.1.1.18). Catalysed by glutaminyl-tRNA synthetase: CEW83_18630.
- Phylloquinone <=> Phylloquinol. Phylloquinone + NADH + H+ <=> Phylloquinol + NAD+ (R03816, EC 1.6.5.2). Catalysed by NAD(P)H dehydrogenase (quinone): CEW83_15015; NAD(P)H dehydrogenase (quinone): wrbA, CEW83_11480; NAD(P)H dehydrogenase (quinone): CEW83_03010.
- 3'-CMP <=> Cytidine. 3'-CMP + H2O <=> Cytidine + Orthophosphate (R02370, EC 3.1.3.6). Catalysed by 5'/3'-nucleotidase: CEW83_00800.
- 3-Hydroxyisovaleryl-CoA <=> 3-Methylcrotonyl-CoA. 3-Hydroxyisovaleryl-CoA <=> 3-Methylcrotonyl-CoA + H2O (R04137, EC 4.2.1.17). Catalysed by enoyl-CoA hydratase: CEW83_03880, CEW83_10955; 3-hydroxyacyl-CoA dehydrogenase / enoyl-CoA hydratase / 3-hydroxybutyryl-CoA epimerase: CEW83_12640.
- (2S,3S)-3-Hydroxy-2-methylbutanoyl-CoA <=> 2-Methylacetoacetyl-CoA. (2S,3S)-3-Hydroxy-2-methylbutanoyl-CoA + NAD+ <=> 2-Methylacetoacetyl-CoA + NADH + H+ (R04203, EC 1.1.1.35). Catalysed by 3-hydroxyacyl-CoA dehydrogenase / enoyl-CoA hydratase / 3-hydroxybutyryl-CoA epimerase: CEW83_12640.
- (2S,3S)-3-Hydroxy-2-methylbutanoyl-CoA <=> 2-Methylbut-2-enoyl-CoA. (2S,3S)-3-Hydroxy-2-methylbutanoyl-CoA <=> 2-Methylbut-2-enoyl-CoA + H2O (R04204, EC 4.2.1.17). Catalysed by enoyl-CoA hydratase: CEW83_03880, CEW83_10955; 3-hydroxyacyl-CoA dehydrogenase / enoyl-CoA hydratase / 3-hydroxybutyryl-CoA epimerase: CEW83_12640.
- 2-Methylbut-2-enoyl-CoA <=> (S)-2-Methylbutanoyl-CoA. (S)-2-Methylbutanoyl-CoA + Acceptor <=> 2-Methylbut-2-enoyl-CoA + Reduced acceptor (R03172, EC 1.3.8.1, 1.3.8.7). Catalysed by butyryl-CoA dehydrogenase: CEW83_16895; acyl-CoA dehydrogenase: CEW83_02455.
- (1E)-4-Oxobut-1-ene-1,2,4-tricarboxylate <=> (1E,3E)-4-Hydroxybuta-1,3-diene-1,2,4-tricarboxylate (R07839, EC 5.3.2.8). Catalysed by 4-oxalomesaconate tautomerase: CEW83_02940, CEW83_03000.
- 3-(3-Hydroxyphenyl)propanoic acid <=> 3-(2,3-Dihydroxyphenyl)propanoate. 3-(3-Hydroxyphenyl)propanoic acid + Oxygen + NADH + H+ <=> 3-(2,3-Dihydroxyphenyl)propanoate + H2O + NAD+ (R06786, EC 1.14.13.127). Catalysed by 3-(3-hydroxy-phenyl)propionate hydroxylase: CEW83_06390.
- Phenylpropanoate <=> cis-3-(Carboxy-ethyl)-3,5-cyclo-hexadiene-1,2-diol. Phenylpropanoate + Oxygen + NADH + H+ <=> cis-3-(Carboxy-ethyl)-3,5-cyclo-hexadiene-1,2-diol + NAD+ (R06782, EC 1.14.12.19). Catalysed by 3-phenylpropionate/trans-cinnamate dioxygenase ferredoxin reductase component: CEW83_02600.
- 5-Hydroxyindoleacetaldehyde <=> 5-Hydroxyindoleacetate. 5-Hydroxyindoleacetaldehyde + NAD+ + H2O <=> 5-Hydroxyindoleacetate + H+ + NADH (R04903, EC 1.2.1.3). Catalysed by aldehyde dehydrogenase (NAD+): CEW83_06495.
- L-Selenocysteine <=> L-Selenocystathionine. O-Phosphorylhomoserine + L-Selenocysteine <=> L-Selenocystathionine + Orthophosphate (R04944, EC 2.5.1.48). Catalysed by cystathionine gamma-synthase: CEW83_01825.
- L-Selenocystathionine <=> Selenohomocysteine. L-Selenocystathionine + H2O <=> Selenohomocysteine + Ammonia + Pyruvate (R04941, EC 4.4.1.13). Catalysed by cysteine-S-conjugate beta-lyase: CEW83_11700.
- Selenohomocysteine <=> L-Selenomethionine. Selenohomocysteine + 5-Methyltetrahydropteroyltri-L-glutamate <=> L-Selenomethionine + Tetrahydropteroyltri-L-glutamate (R09365, EC 2.1.1.13). Catalysed by 5-methyltetrahydrofolate--homocysteine methyltransferase: CEW83_17325.
- L-Selenomethionine <=> Selenomethionyl-tRNA(Met). ATP + L-Selenomethionine + tRNA(Met) <=> AMP + Diphosphate + Selenomethionyl-tRNA(Met) (R04773, EC 6.1.1.10). Catalysed by methionyl-tRNA synthetase: CEW83_19460.
- L-Selenocysteine <=> L-Selenocystathionine. O-Succinyl-L-homoserine + L-Selenocysteine <=> L-Selenocystathionine + Succinate (R04946, EC 2.5.1.48). Catalysed by cystathionine gamma-synthase: CEW83_01825.
- Guanosine 3'-phosphate <=> Guanosine. Guanosine 3'-phosphate + H2O <=> Guanosine + Orthophosphate (R02148, EC 3.1.3.6). Catalysed by 5'/3'-nucleotidase: CEW83_00800.
- Ethanol <=> Acetaldehyde. Ethanol + 2 Ferricytochrome c <=> 2 Ferrocytochrome c + Acetaldehyde + 2 H+ (R05198, EC 1.1.2.8). Catalysed by alcohol dehydrogenase (cytochrome c): CEW83_09560, CEW83_15380.
- trans-3-Chloroacrylic acid <=> trans-3-Chloroallyl aldehyde. trans-3-Chloroallyl aldehyde + H2O <=> trans-3-Chloroacrylic acid + 2 H+ (R05237, EC 1.2.1.3). Catalysed by aldehyde dehydrogenase (NAD+): CEW83_06495.
- trans-3-Chloroallyl aldehyde <=> trans-3-Chloro-2-propene-1-ol. trans-3-Chloro-2-propene-1-ol + NAD+ <=> trans-3-Chloroallyl aldehyde + NADH + H+ (R05233, EC 1.1.1.1). Catalysed by S-(hydroxymethyl)glutathione dehydrogenase / alcohol dehydrogenase: CEW83_02100.
- cis-3-Chloroacrylic acid <=> cis-3-Chloroallyl aldehyde. cis-3-Chloroallyl aldehyde + H2O <=> cis-3-Chloroacrylic acid + 2 H+ (R05238, EC 1.2.1.3). Catalysed by aldehyde dehydrogenase (NAD+): CEW83_06495.
- cis-3-Chloroallyl aldehyde <=> cis-3-Chloro-2-propene-1-ol. cis-3-Chloro-2-propene-1-ol + NAD+ <=> cis-3-Chloroallyl aldehyde + NADH + H+ (R05234, EC 1.1.1.1). Catalysed by S-(hydroxymethyl)glutathione dehydrogenase / alcohol dehydrogenase: CEW83_02100.
- Chloroacetic acid <=> Chloroacetaldehyde. Chloroacetaldehyde + NAD+ + H2O <=> Chloroacetic acid + NADH + H+ (R05286, EC 1.2.1.3). Catalysed by aldehyde dehydrogenase (NAD+): CEW83_06495.
- Chloroacetaldehyde <=> 2-Chloroethanol. 2-Chloroethanol + 2 Ferricytochrome c <=> Chloroacetaldehyde + 2 Ferrocytochrome c + 2 H+ (R05285, EC 1.1.2.8). Catalysed by alcohol dehydrogenase (cytochrome c): CEW83_09560, CEW83_15380.
- Chloroacetic acid <=> Glycolate. Chloroacetic acid + H2O <=> Glycolate + Hydrochloric acid (R05287, EC 3.8.1.2). Catalysed by 2-haloacid dehalogenase: CEW83_04040, CEW83_08825, CEW83_11345.
- cis-2-Chloro-4-carboxymethylenebut-2-en-1,4-olide <=> 2-Chloromaleylacetate. cis-2-Chloro-4-carboxymethylenebut-2-en-1,4-olide + H2O <=> 2-Chloromaleylacetate (R05511, EC 3.1.1.45). Catalysed by carboxymethylenebutenolidase: CEW83_17065.
- Cobalt-precorrin 3 <=> Cobalt-precorrin 4. Cobalt-precorrin 3 + S-Adenosyl-L-methionine <=> Cobalt-precorrin 4 + S-Adenosyl-L-homocysteine (R05809, EC 2.1.1.131). Catalysed by precorrin-3B C17-methyltransferase / cobalt-factor III methyltransferase: cobJ.
- L-Allothreonine <=> Glycine. L-Allothreonine <=> Glycine + Acetaldehyde (R06171, EC 4.1.2.48). Catalysed by threonine aldolase: CEW83_07215.
- 1-(1-Alkenyl)-sn-glycero-3-phosphoethanolamine <=> O-1-Alk-1-enyl-2-acyl-sn-glycero-3-phosphoethanolamine. O-1-Alk-1-enyl-2-acyl-sn-glycero-3-phosphoethanolamine + H2O <=> 1-(1-Alkenyl)-sn-glycero-3-phosphoethanolamine + Carboxylate (R07379, EC 3.1.1.4). Catalysed by phospholipase A1/A2: CEW83_20325.
- (R)-Lipoate <=> Lipoyl-AMP. ATP + (R)-Lipoate <=> Diphosphate + Lipoyl-AMP (R07770, EC 6.3.1.20). Catalysed by lipoate---protein ligase: CEW83_15410.
- 2-Fluorobenzoate <=> 2-Fluorocyclohexadiene-cis,cis-1,2-diol-1-carboxylate. 2-Fluorobenzoate + NADH + H+ + Oxygen <=> 2-Fluorocyclohexadiene-cis,cis-1,2-diol-1-carboxylate + NAD+ (R08100, EC 1.14.12.10). Catalysed by benzoate/toluate 1,2-dioxygenase reductase component: CEW83_03675.
- 3-Fluorobenzoate <=> 5-Fluorocyclohexadiene-cis,cis-1,2-diol-1-carboxylate. 3-Fluorobenzoate + NADH + H+ + Oxygen <=> 5-Fluorocyclohexadiene-cis,cis-1,2-diol-1-carboxylate + NAD+ (R08109, EC 1.14.12.10). Catalysed by benzoate/toluate 1,2-dioxygenase reductase component: CEW83_03675.
- 4-Fluoromuconolactone <=> 2-Maleylacetate. 4-Fluoromuconolactone + H2O <=> 2-Maleylacetate + Hydrofluoric acid (R08121, EC 3.1.1.45). Catalysed by carboxymethylenebutenolidase: CEW83_17065.
- 4-Fluorobenzoate <=> 4-Fluorocyclohexadiene-cis,cis-1,2-diol-1-carboxylate. 4-Fluorobenzoate + NADH + H+ + Oxygen <=> 4-Fluorocyclohexadiene-cis,cis-1,2-diol-1-carboxylate + NAD+ (R08110, EC 1.14.12.10). Catalysed by benzoate/toluate 1,2-dioxygenase reductase component: CEW83_03675.
- (S)-2-Aminobutanoate <=> 2-Oxobutanoate. (S)-2-Aminobutanoate + 2-Oxoglutarate <=> 2-Oxobutanoate + L-Glutamate (R10991, EC 2.6.1.42). Catalysed by branched-chain amino acid aminotransferase: CEW83_10075, CEW83_14675.
- (S)-2-Aminobutanoate <=> gamma-L-Glutamyl-L-2-aminobutyrate. ATP + L-Glutamate + (S)-2-Aminobutanoate <=> ADP + Orthophosphate + gamma-L-Glutamyl-L-2-aminobutyrate (R10993, EC 6.3.2.2). Catalysed by glutamate---cysteine ligase: CEW83_03030.
- gamma-L-Glutamyl-L-2-aminobutyrate <=> Ophthalmate. ATP + gamma-L-Glutamyl-L-2-aminobutyrate + Glycine <=> ADP + Orthophosphate + Ophthalmate (R10994, EC 6.3.2.3). Catalysed by glutathione synthase: CEW83_17130.
- (R)-Lipoate <=> Enzyme N6-(lipoyl)lysine. ATP + (R)-Lipoate + [Lipoyl-carrier protein]-L-lysine <=> Protein N6-(lipoyl)lysine + AMP + Diphosphate (R11143, EC 6.3.1.20). Catalysed by lipoate---protein ligase: CEW83_15410.
- Oxamate <=> Oxalate. Oxamate + H2O <=> Oxalate + Ammonia (R11617, EC 3.5.1.126). Catalysed by oxamate amidohydrolase: CEW83_16755.
- H. pylori KDO2-lipid IVA <=> Stearoyl-KDO2-lipid IVA. Octadecanoyl-[acyl-carrier protein] + H. pylori KDO2-lipid IVA <=> Stearoyl-KDO2-lipid IVA + Acyl-carrier protein (R12193, EC 2.3.1.-). Catalysed by Kdo2-lipid IVA lauroyltransferase/acyltransferase: CEW83_19740, CEW83_19745.
- Acyl-[acyl-carrier protein] <=> Acyl phosphate. Acyl-[acyl-carrier protein] + Orthophosphate <=> Acyl phosphate + Acyl-carrier protein (R12240, EC 2.3.1.274). Catalysed by phosphate acyltransferase: CEW83_04115.
- (R)-Lipoate <=> Lipoylprotein. ATP + (R)-Lipoate + Glycine cleavage system H <=> Lipoylprotein + AMP + Diphosphate (R12433, EC 6.3.1.20). Catalysed by lipoate---protein ligase: CEW83_15410.
- Dihydrolipoate <=> Dihydrolipoyl-AMP. ATP + Dihydrolipoate <=> Dihydrolipoyl-AMP + Diphosphate (R12434). Catalysed by lipoate---protein ligase: CEW83_15410.
- Acyl-[acyl-carrier protein] + Malonyl-[acyl-carrier protein] <=> 3-Oxoacyl-[acyl-carrier protein] + CO2 + Acyl-carrier protein (R02768, EC 2.3.1.179, 2.3.1.41). Catalysed by 3-oxoacyl-[acyl-carrier-protein] synthase I: CEW83_15920, CEW83_15980; 3-oxoacyl-[acyl-carrier-protein] synthase II: fabF.

Other genes on the map
- ccoN (CEW83_02125): cytochrome-c oxidase, cbb3-type subunit I [K00404; EC 7.1.1.9]
- ccoO (CEW83_02130): cytochrome-c oxidase, cbb3-type subunit II [K00405]
- ccoP (CEW83_02140): cytochrome-c oxidase, cbb3-type subunit III [K00406]
- CEW83_02135: CcoQ/FixQ family Cbb3-type cytochrome c oxidase assembly chaperone [K00407]
- petA (CEW83_01765): ubiquinol-cytochrome c reductase iron-sulfur subunit [K00411; EC 7.1.1.8]
- petA (CEW83_19215): ubiquinol-cytochrome c reductase iron-sulfur subunit [K00411; EC 7.1.1.8]
- CEW83_19220: cytochrome b [K00412]
- CEW83_19225: cytochrome c1 [K00413]
- CEW83_01740: cytochrome bd-I oxidase subunit CydX [K00424; EC 7.1.1.7]
- CEW83_08880: acyl-CoA desaturase [K00507; EC 1.14.19.1]
- CEW83_05045: F0F1 ATP synthase subunit [K02108]
- CEW83_07300: F0F1 ATP synthase subunit [K02108]
- CEW83_15080: F0F1 ATP synthase subunit [K02108]
- CEW83_05035: F0F1 ATP synthase subunit [K02109]
- CEW83_07310: hypothetical protein [K02109]
- CEW83_15090: F0F1 ATP synthase subunit [K02109]
- atpE (CEW83_05040): ATP synthase F0 subunit [K02110]
- CEW83_07305: ATP F0F1 synthase subunit [K02110]
- CEW83_15085: ATP synthase subunit [K02110]
- CEW83_05030: F0F1 ATP synthase subunit alpha [K02111; EC 7.1.2.2, 7.2.2.1]
- CEW83_07315: F0F1 ATP synthase subunit alpha [K02111; EC 7.1.2.2, 7.2.2.1]
- CEW83_15100: F0F1 ATP synthase subunit alpha [K02111; EC 7.1.2.2, 7.2.2.1]
- CEW83_05065: F0F1 ATP synthase subunit beta [K02112; EC 7.1.2.2, 7.2.2.1]
- CEW83_07285: F0F1 ATP synthase subunit beta [K02112; EC 7.1.2.2, 7.2.2.1]
- atpD (CEW83_15110): F0F1 ATP synthase subunit beta [K02112; EC 7.1.2.2, 7.2.2.1]
- CEW83_15095: F0F1 ATP synthase subunit delta [K02113]
- CEW83_05060: F0F1 ATP synthase subunit epsilon [K02114]
- CEW83_07290: hypothetical protein [K02114]
- CEW83_15115: F0F1 ATP synthase subunit epsilon [K02114]
- CEW83_05025: F0F1 ATP synthase subunit gamma [K02115]
- CEW83_07320: hypothetical protein [K02115]
- CEW83_15105: F0F1 ATP synthase subunit gamma [K02115]
- CEW83_12940: cytochrome c oxidase assembly protein [K02258]
- ctaD (CEW83_12945): cytochrome c oxidase subunit I [K02274; EC 7.1.1.9]
- coxB (CEW83_12950): cytochrome c oxidase subunit II [K02275; EC 7.1.1.9]
- CEW83_12930: cytochrome c oxidase subunit 3 [K02276; EC 7.1.1.9]
- CEW83_06600: hypothetical protein [K02277; EC 7.1.1.9]
- CEW83_17565: lipopolysaccharide heptosyltransferase [K02841; EC 2.4.99.23]
- CEW83_17605: lipopolysaccharide heptosyltransferase [K02841; EC 2.4.99.23]
- waaC (CEW83_17840): lipopolysaccharide heptosyltransferase I [K02841; EC 2.4.99.23]
- waaF (CEW83_17845): lipopolysaccharide heptosyltransferase II [K02843; EC 2.4.99.24]
- CEW83_17835: glucosyltransferase I RfaG [K02844; EC 2.4.1.-]
- CEW83_17805: ligase [K02847; EC 2.4.99.26]
- CEW83_17830: lipopolysaccharide core heptose(I) kinase RfaP [K02848; EC 2.7.1.235]
- CEW83_18390: cell division protein [K03587; EC 3.4.16.4]
- mtgA (CEW83_13245): monofunctional biosynthetic peptidoglycan transglycosylase [K03814; EC 2.4.99.28]
- CEW83_12505: penicillin-binding protein [K05366; EC 2.4.99.28, 3.4.16.4]
- mrdA (CEW83_15210): penicillin-binding protein 2 [K05515; EC 3.4.16.4]
- CEW83_15225: peptidase [K07258; EC 3.4.16.4]
- dacB (CEW83_12530): D-alanyl-D-alanine carboxypeptidase/D-alanyl-D-alanine-endopeptidase [K07259; EC 3.4.16.4, 3.4.21.-]
- CEW83_02555: hypothetical protein [K08738]
- CEW83_02605: cytochrome [K08738]
- CEW83_03170: hypothetical protein [K08738]
- CEW83_09250: cytochrome [K08738]
- CEW83_09555: cytochrome C552 [K08738]
- CEW83_13480: cytochrome C' [K08738]
- CEW83_14625: hypothetical protein [K08738]
- CEW83_16790: sterol-binding protein [K24843]

Name of this pathway: Metabolic pathways - Parazoarcus communis
KEGG pathway acom01100

Modules complete in this genome
- Valine/isoleucine biosynthesis, pyruvate => valine / 2-oxobutanoate => isoleucine (M00019)
- Serine biosynthesis, glycerate-3P => serine (M00020)
- Cysteine biosynthesis, serine => cysteine (M00021)
- Shikimate pathway, phosphoenolpyruvate + erythrose-4P => chorismate (M00022)
- Tryptophan biosynthesis, chorismate => tryptophan (M00023)
- Phenylalanine biosynthesis, chorismate => phenylpyruvate => phenylalanine (M00024)
- Tyrosine biosynthesis, chorismate => HPP => tyrosine (M00025)
- Fumarate reductase, prokaryotes (M00150)
- Histidine biosynthesis, PRPP => histidine (M00026)
- Ornithine biosynthesis, glutamate => ornithine (M00028)
- De novo purine biosynthesis, PRPP + glutamine => IMP (M00048)
- Adenine ribonucleotide biosynthesis, IMP => ADP,ATP (M00049)
- Guanine ribonucleotide biosynthesis, IMP => GDP,GTP (M00050)
- Pyrimidine ribonucleotide biosynthesis, UMP => UDP/UTP,CDP/CTP (M00052)
- Cytochrome c oxidase, cbb3-type (M00156)
- beta-Oxidation, acyl-CoA synthesis (M00086)
- ADP-LDmanHep biosynthesis, sedoheptulose-7P => ADP-LDmanHep (M00064)
- Cytochrome bd ubiquinol oxidase (M00153)
- NADH:quinone oxidoreductase, prokaryotes (M00144)
- Succinate dehydrogenase, prokaryotes (M00149)
- Citrate cycle, first carbon oxidation, oxaloacetate => 2-oxoglutarate (M00010)
- Citrate cycle, second carbon oxidation, 2-oxoglutarate => oxaloacetate (M00011)
- Glyoxylate cycle (M00012)
- Glycolysis, core module involving three-carbon compounds (M00002)
- Gluconeogenesis, oxaloacetate => fructose-6P (M00003)
- PRPP biosynthesis, ribose-5P => PRPP (M00005)
- Glycolysis (Embden-Meyerhof pathway), glucose => pyruvate (M00001)
- NAD biosynthesis, aspartate => quinolinate => NAD (M00115)
- Ubiquinone biosynthesis, prokaryotes, chorismate (+ polyprenyl-PP) => ubiquinol (M00117)
- Glutathione biosynthesis, glutamate => glutathione (M00118)
- Pentose phosphate pathway, non-oxidative phase, fructose-6P => ribose-5P (M00007)
- Citrate cycle (TCA cycle, Krebs cycle) (M00009)
- Proline biosynthesis, glutamate => proline (M00015)
- Lysine biosynthesis, succinyl-DAP pathway, aspartate => lysine (M00016)
- Methionine biosynthesis, aspartate => homoserine => methionine (M00017)
- Threonine biosynthesis, aspartate => homoserine => threonine (M00018)
- Coenzyme A biosynthesis, pantothenate => CoA (M00120)
- Heme biosynthesis, plants and bacteria, glutamate => heme (M00121)
- Cobalamin biosynthesis, cobyrinate a,c-diamide => cobalamin (M00122)
- Biotin biosynthesis, pimeloyl-ACP/CoA => biotin (M00123)
- Denitrification, nitrate => nitrogen (M00529)
- Homoprotocatechuate degradation, homoprotocatechuate => 2-oxohept-3-enedioate (M00533)
- Cytochrome bc1 complex respiratory unit (M00151)
- Cytochrome c oxidase, prokaryotes (M00155)
- UDP-Glc biosynthesis, Glc => UDP-Glc (M00549)
- Glycine cleavage system (M00621)
- Assimilatory nitrate reduction, nitrate => ammonia (M00531)
- Sulfur oxidation, SOX system, thiosulfate => sulfate (M00595)
- Isoleucine biosynthesis, threonine => 2-oxobutanoate => isoleucine (M00570)
- Pimeloyl-ACP biosynthesis, BioC-BioH pathway, malonyl-ACP => pimeloyl-ACP (M00572)
- F-type ATPase, prokaryotes and chloroplasts (M00157)
- Phosphate acetyltransferase-acetate kinase pathway, acetyl-CoA => acetate (M00579)
- Leucine biosynthesis, 2-oxoisovalerate => 2-oxoisocaproate (M00432)
- Fatty acid biosynthesis, initiation (M00082)
- Fatty acid biosynthesis, elongation (M00083)
- CAM (Crassulacean acid metabolism), dark (M00168)
- Pyruvate oxidation, pyruvate => acetyl-CoA (M00307)
- beta-Oxidation (M00087)
- Phosphatidylethanolamine (PE) biosynthesis, PA => PS => PE (M00093)
- Reductive pentose phosphate cycle (Calvin cycle) (M00165)
- Nitrogen fixation, nitrogen => ammonia (M00175)
- Arginine biosynthesis, ornithine => arginine (M00844)
- dTDP-L-Rha biosynthesis, Glc-1P => dTDP-L-Rha (M00793)
- Lipoic acid biosynthesis, plants and bacteria, octanoyl-ACP => dihydrolipoyl-E2/H (M00881)
- Molybdenum cofactor biosynthesis, GTP => molybdenum cofactor (M00880)
- Proline degradation, proline => glutamate (M00970)
- Guanine ribonucleotide degradation, GMP => Urate (M00959)
- UDP-GlcNAc biosynthesis, prokaryotes, Fru-6P => UDP-GlcNAc (M00909)
- Adenine ribonucleotide degradation, AMP => Urate (M00958)
- Ubiquinone biosynthesis, O2-independent, prokaryotes, chorismate (+ polyprenyl-PP) => ubiquinol (M00989)
- UDP-MurNAc biosynthesis, Fru-6P => UDP-MurNAc (M00995)
- PreQ1 biosynthesis, GTP => 7-Aminomethyl-7-deazaguanine (M00988)
- UDP-GlcA/GalA biosynthesis, UDP-Glc => UDP-GlcA => UDP-GalA (M00999)
- GDP-Man biosynthesis, Fru-6P => GDP-Man (M01000)

Related pathways
- Glycolysis / Gluconeogenesis; Citrate cycle (TCA cycle); Pentose phosphate pathway; Pentose and glucuronate interconversions; Fructose and mannose metabolism; Galactose metabolism; Ascorbate and aldarate metabolism; Fatty acid biosynthesis; Fatty acid degradation; Mycolic acid biosynthesis; Ubiquinone and other terpenoid-quinone biosynthesis; Oxidative phosphorylation; Arginine biosynthesis; Purine metabolism; Pyrimidine metabolism; Alanine, aspartate and glutamate metabolism; Glycine, serine and threonine metabolism; Monobactam biosynthesis; Cysteine and methionine metabolism; Valine, leucine and isoleucine degradation; Valine, leucine and isoleucine biosynthesis; Lysine biosynthesis; Lysine degradation; Arginine and proline metabolism; Carbapenem biosynthesis; Histidine metabolism; Tyrosine metabolism; Phenylalanine metabolism; Chlorocyclohexane and chlorobenzene degradation; Benzoate degradation; Fluorobenzoate degradation; Tryptophan metabolism; Phenylalanine, tyrosine and tryptophan biosynthesis; Novobiocin biosynthesis; beta-Alanine metabolism; Taurine and hypotaurine metabolism; Selenocompound metabolism; Cyanoamino acid metabolism; D-Amino acid metabolism; Glutathione metabolism; Starch and sucrose metabolism; Amino sugar and nucleotide sugar metabolism; Streptomycin biosynthesis; Polyketide sugar unit biosynthesis; Acarbose and validamycin biosynthesis; Lipopolysaccharide biosynthesis; Biosynthesis of various nucleotide sugars; Exopolysaccharide biosynthesis; Peptidoglycan biosynthesis; Teichoic acid biosynthesis; Glycerolipid metabolism; Inositol phosphate metabolism; Glycerophospholipid metabolism; Ether lipid metabolism; Sulfoquinovose metabolism; alpha-Linolenic acid metabolism; Pyruvate metabolism; Dioxin degradation; Xylene degradation; Toluene degradation; Chloroalkane and chloroalkene degradation; Naphthalene degradation; Aminobenzoate degradation; Glyoxylate and dicarboxylate metabolism; Nitrotoluene degradation; Propanoate metabolism; Styrene degradation; Butanoate metabolism; C5-Branched dibasic acid metabolism; One carbon pool by folate; Methane metabolism; Carbon fixation by Calvin cycle; Other carbon fixation pathways; Thiamine metabolism; Riboflavin metabolism; Vitamin B6 metabolism; Nicotinate and nicotinamide metabolism; Pantothenate and CoA biosynthesis; Biotin metabolism; Lipoic acid metabolism; Folate biosynthesis; Atrazine degradation; Porphyrin metabolism; Terpenoid backbone biosynthesis; Carotenoid biosynthesis; Pinene, camphor and geraniol degradation; Nitrogen metabolism; Sulfur metabolism; Caprolactam degradation; Steroid degradation; Biosynthesis of various plant secondary metabolites; Biosynthesis of unsaturated fatty acids; Biosynthesis of vancomycin group antibiotics
